Fatty acid oxidation in Streptococcus mutans TCI 278
Subsystem of AGORA2 Streptococcus mutans TCI 278, a genome-scale metabolic model of Streptococcus mutans TCI 278, version 2.01. It holds 11 reactions and 11 genes.

- Acetyl-CoA + ATP + Bicarbonate => ADP + H+ + Malonyl-CoA + phosphate in the cytosol. Acetyl Coenzyme A Carboxylase (EC 6.4.1.2), encoded by KC5_RS0104485.
- acyl carrier protein + Malonyl-CoA <=> CoA + Malonyl-[acyl-carrier protein] in the cytosol. Malonyl Coenzyme A-Acp Transacylase (EC 2.3.1.85), encoded by KC5_RS0107650 or WP_002271043.1 or KC5_RS0105895 or KC5_RS0105935.
- cis,cis-11,14-eicosadienoyl-CoA + H2O => CoA + Cis,Cis-11,14-Eicosadienoic Acid + H+ in the cytosol. Acylcoa Hydrolase, Cis, Cis-11, 14-Eicosadienoyl Coenzyme A, encoded by KC5_RS0100495 or WP_002265175.1.
- (13Z,16Z)-Docosadi-13,16-enoyl-CoA + H2O <=> CoA + 13,16-Docosadienoic acid + 2 H+ in the cytosol. (13Z,16Z)-Docosadi-13,16-enoyl-CoA hydrolase, encoded by KC5_RS0100495 or WP_002265175.1.
- H2O + Octanoyl-ACP (n-C8:0ACP) => acyl carrier protein + H+ + octanoate (n-C8:0) in the cytosol. fatty-acyl-ACP hydrolase (EC 3.1.2.21), encoded by WP_002265175.1 or KC5_RS0100495.
- acyl carrier protein + Acetyl-CoA <=> Acetyl-ACP + CoA in the cytosol. Acetyl Coenzyme A Acp Transacylase (EC 2.3.1.38), encoded by KC5_RS0107640 and KC5_RS0107665.
- Decanoyl-ACP (n-C10:0ACP) + H2O <=> acyl carrier protein + caprate + H+ in the cytosol. fatty-acyl-ACP hydrolase, encoded by WP_002265175.1 or KC5_RS0100495.
- clupanodonyl CoA + H2O => clupanodonic acid + CoA + H+ in the cytosol. Palmitoyl Coenzyme A Hydrolase (EC 3.1.2.2), encoded by WP_002265175.1 or KC5_RS0100495.
- 11Z,14Z,17Z-Eicosatrienoyl Coenzyme A + H2O => 11,14,17-Eicosatrienoic acid + CoA + H+ in the cytosol. Palmitoyl Coenzyme A Hydrolase (EC 3.1.2.2), encoded by KC5_RS0100495 or WP_002265175.1.
- adrenyl coenzyme A + H2O => adrenic acid + CoA + H+ in the cytosol. Palmitoyl Coenzyme A Hydrolase (EC 3.1.2.2), encoded by WP_002265175.1 or KC5_RS0100495.
- O2 + Palmitoyl-CoA (n-C16:0CoA) + All-trans-Retinol => Retinyl Palmitate + CoA + H2O in the cytosol. Palmitoyl-CoA:retinol O-acyltransferase, encoded by KC5_RS0104575 or WP_002265025.1.